Transport in Saccharomyces cerevisiae S288C (part 47 of 50)
Subsystem of modelSCE_COL (edkerk/pcSecYeastSpecies), a genome-scale metabolic model of Saccharomyces cerevisiae S288C. It holds 9744 reactions and 290 genes.
The model file names no subsystems; reactions are grouped by the subsystem or pathway that their identifiers have in BiGG, VMH, KEGG or MetaCyc, so a group may be only a fragment of its pathway.

reaction | equation | compartment | EC | gene rule | PMID
YER002W_importing_n: Importing YER002W into n | YER002W_peptide [cytoplasm] → YER002W_peptide [nucleus] | several | - | - | -
YER002W_subunit_export_n: export YER002W subunit from n | YER002W_subunit [nucleus] → YER002W_subunit [cytoplasm] | several | - | - | -
YER006W_importing_n: Importing YER006W into n | YER006W_peptide [cytoplasm] → YER006W_peptide [nucleus] | several | - | - | -
YER006W_subunit_export_n: export YER006W subunit from n | YER006W_subunit [nucleus] → YER006W_subunit [cytoplasm] | several | - | - | -
YER082C_importing_n: Importing YER082C into n | YER082C_peptide [cytoplasm] → YER082C_peptide [nucleus] | several | - | - | -
YER082C_subunit_export_n: export YER082C subunit from n | YER082C_subunit [nucleus] → YER082C_subunit [cytoplasm] | several | - | - | -
YER126C_importing_n: Importing YER126C into n | YER126C_peptide [cytoplasm] → YER126C_peptide [nucleus] | several | - | - | -
YER126C_subunit_export_n: export YER126C subunit from n | YER126C_subunit [nucleus] → YER126C_subunit [cytoplasm] | several | - | - | -
YER127W_importing_n: Importing YER127W into n | YER127W_peptide [cytoplasm] → YER127W_peptide [nucleus] | several | - | - | -
YER127W_subunit_export_n: export YER127W subunit from n | YER127W_subunit [nucleus] → YER127W_subunit [cytoplasm] | several | - | - | -
YFL002C_importing_n: Importing YFL002C into n | YFL002C_peptide [cytoplasm] → YFL002C_peptide [nucleus] | several | - | - | -
YFL002C_subunit_export_n: export YFL002C subunit from n | YFL002C_subunit [nucleus] → YFL002C_subunit [cytoplasm] | several | - | - | -
YFR001W_importing_n: Importing YFR001W into n | YFR001W_peptide [cytoplasm] → YFR001W_peptide [nucleus] | several | - | - | -
YFR001W_subunit_export_n: export YFR001W subunit from n | YFR001W_subunit [nucleus] → YFR001W_subunit [cytoplasm] | several | - | - | -
YGL029W_importing_n: Importing YGL029W into n | YGL029W_peptide [cytoplasm] → YGL029W_peptide [nucleus] | several | - | - | -
YGL029W_subunit_export_n: export YGL029W subunit from n | YGL029W_subunit [nucleus] → YGL029W_subunit [cytoplasm] | several | - | - | -
YGL078C_importing_n: Importing YGL078C into n | YGL078C_peptide [cytoplasm] → YGL078C_peptide [nucleus] | several | - | - | -
YGL078C_subunit_export_n: export YGL078C subunit from n | YGL078C_subunit [nucleus] → YGL078C_subunit [cytoplasm] | several | - | - | -
YGL111W_importing_n: Importing YGL111W into n | YGL111W_peptide [cytoplasm] → YGL111W_peptide [nucleus] | several | - | - | -
YGL111W_subunit_export_n: export YGL111W subunit from n | YGL111W_subunit [nucleus] → YGL111W_subunit [cytoplasm] | several | - | - | -
YGL120C_importing_n: Importing YGL120C into n | YGL120C_peptide [cytoplasm] → YGL120C_peptide [nucleus] | several | - | - | -
YGL120C_subunit_export_n: export YGL120C subunit from n | YGL120C_subunit [nucleus] → YGL120C_subunit [cytoplasm] | several | - | - | -
YGL171W_importing_n: Importing YGL171W into n | YGL171W_peptide [cytoplasm] → YGL171W_peptide [nucleus] | several | - | - | -
YGL171W_subunit_export_n: export YGL171W subunit from n | YGL171W_subunit [nucleus] → YGL171W_subunit [cytoplasm] | several | - | - | -
YGL246C_importing_n: Importing YGL246C into n | YGL246C_peptide [cytoplasm] → YGL246C_peptide [nucleus] | several | - | - | -
YGL246C_subunit_export_n: export YGL246C subunit from n | YGL246C_subunit [nucleus] → YGL246C_subunit [cytoplasm] | several | - | - | -
YGR081C_importing_n: Importing YGR081C into n | YGR081C_peptide [cytoplasm] → YGR081C_peptide [nucleus] | several | - | - | -
YGR081C_subunit_export_n: export YGR081C subunit from n | YGR081C_subunit [nucleus] → YGR081C_subunit [cytoplasm] | several | - | - | -
YGR090W_importing_n: Importing YGR090W into n | YGR090W_peptide [cytoplasm] → YGR090W_peptide [nucleus] | several | - | - | -
YGR090W_subunit_export_n: export YGR090W subunit from n | YGR090W_subunit [nucleus] → YGR090W_subunit [cytoplasm] | several | - | - | -
YGR103W_importing_n: Importing YGR103W into n | YGR103W_peptide [cytoplasm] → YGR103W_peptide [nucleus] | several | - | - | -
YGR103W_subunit_export_n: export YGR103W subunit from n | YGR103W_subunit [nucleus] → YGR103W_subunit [cytoplasm] | several | - | - | -
YGR128C_importing_n: Importing YGR128C into n | YGR128C_peptide [cytoplasm] → YGR128C_peptide [nucleus] | several | - | - | -
YGR128C_subunit_export_n: export YGR128C subunit from n | YGR128C_subunit [nucleus] → YGR128C_subunit [cytoplasm] | several | - | - | -
YGR159C_importing_n: Importing YGR159C into n | YGR159C_peptide [cytoplasm] → YGR159C_peptide [nucleus] | several | - | - | -
YGR159C_subunit_export_n: export YGR159C subunit from n | YGR159C_subunit [nucleus] → YGR159C_subunit [cytoplasm] | several | - | - | -
YGR245C_importing_n: Importing YGR245C into n | YGR245C_peptide [cytoplasm] → YGR245C_peptide [nucleus] | several | - | - | -
YGR245C_subunit_export_n: export YGR245C subunit from n | YGR245C_subunit [nucleus] → YGR245C_subunit [cytoplasm] | several | - | - | -
YGR251W_importing_n: Importing YGR251W into n | YGR251W_peptide [cytoplasm] → YGR251W_peptide [nucleus] | several | - | - | -
YGR251W_subunit_export_n: export YGR251W subunit from n | YGR251W_subunit [nucleus] → YGR251W_subunit [cytoplasm] | several | - | - | -
YGR276C_importing_n: Importing YGR276C into n | YGR276C_peptide [cytoplasm] → YGR276C_peptide [nucleus] | several | - | - | -
YGR276C_subunit_export_n: export YGR276C subunit from n | YGR276C_subunit [nucleus] → YGR276C_subunit [cytoplasm] | several | - | - | -
YGR280C_importing_n: Importing YGR280C into n | YGR280C_peptide [cytoplasm] → YGR280C_peptide [nucleus] | several | - | - | -
YGR280C_subunit_export_n: export YGR280C subunit from n | YGR280C_subunit [nucleus] → YGR280C_subunit [cytoplasm] | several | - | - | -
YHR052W_importing_n: Importing YHR052W into n | YHR052W_peptide [cytoplasm] → YHR052W_peptide [nucleus] | several | - | - | -
YHR052W_subunit_export_n: export YHR052W subunit from n | YHR052W_subunit [nucleus] → YHR052W_subunit [cytoplasm] | several | - | - | -
YHR065C_importing_n: Importing YHR065C into n | YHR065C_peptide [cytoplasm] → YHR065C_peptide [nucleus] | several | - | - | -
YHR065C_subunit_export_n: export YHR065C subunit from n | YHR065C_subunit [nucleus] → YHR065C_subunit [cytoplasm] | several | - | - | -
YHR066W_importing_n: Importing YHR066W into n | YHR066W_peptide [cytoplasm] → YHR066W_peptide [nucleus] | several | - | - | -
YHR066W_subunit_export_n: export YHR066W subunit from n | YHR066W_subunit [nucleus] → YHR066W_subunit [cytoplasm] | several | - | - | -
YHR085W_importing_n: Importing YHR085W into n | YHR085W_peptide [cytoplasm] → YHR085W_peptide [nucleus] | several | - | - | -
YHR085W_subunit_export_n: export YHR085W subunit from n | YHR085W_subunit [nucleus] → YHR085W_subunit [cytoplasm] | several | - | - | -
YHR088W_importing_n: Importing YHR088W into n | YHR088W_peptide [cytoplasm] → YHR088W_peptide [nucleus] | several | - | - | -
YHR088W_subunit_export_n: export YHR088W subunit from n | YHR088W_subunit [nucleus] → YHR088W_subunit [cytoplasm] | several | - | - | -
YHR148W_importing_n: Importing YHR148W into n | YHR148W_peptide [cytoplasm] → YHR148W_peptide [nucleus] | several | - | - | -
YHR148W_subunit_export_n: export YHR148W subunit from n | YHR148W_subunit [nucleus] → YHR148W_subunit [cytoplasm] | several | - | - | -
YHR169W_importing_n: Importing YHR169W into n | YHR169W_peptide [cytoplasm] → YHR169W_peptide [nucleus] | several | - | - | -
YHR169W_subunit_export_n: export YHR169W subunit from n | YHR169W_subunit [nucleus] → YHR169W_subunit [cytoplasm] | several | - | - | -
YHR196W_importing_n: Importing YHR196W into n | YHR196W_peptide [cytoplasm] → YHR196W_peptide [nucleus] | several | - | - | -
YHR196W_subunit_export_n: export YHR196W subunit from n | YHR196W_subunit [nucleus] → YHR196W_subunit [cytoplasm] | several | - | - | -
YHR197W_importing_n: Importing YHR197W into n | YHR197W_peptide [cytoplasm] → YHR197W_peptide [nucleus] | several | - | - | -
YHR197W_subunit_export_n: export YHR197W subunit from n | YHR197W_subunit [nucleus] → YHR197W_subunit [cytoplasm] | several | - | - | -
YIL091C_importing_n: Importing YIL091C into n | YIL091C_peptide [cytoplasm] → YIL091C_peptide [nucleus] | several | - | - | -
YIL091C_subunit_export_n: export YIL091C subunit from n | YIL091C_subunit [nucleus] → YIL091C_subunit [cytoplasm] | several | - | - | -
YIL148W_importing_n: Importing YIL148W into n | YIL148W_peptide [cytoplasm] → YIL148W_peptide [nucleus] | several | - | - | -
YIL148W_subunit_export_n: export YIL148W subunit from n | YIL148W_subunit [nucleus] → YIL148W_subunit [cytoplasm] | several | - | - | -
YIR026C_importing_n: Importing YIR026C into n | YIR026C_peptide [cytoplasm] → YIR026C_peptide [nucleus] | several | - | - | -
YIR026C_subunit_export_n: export YIR026C subunit from n | YIR026C_subunit [nucleus] → YIR026C_subunit [cytoplasm] | several | - | - | -
YJL010C_importing_n: Importing YJL010C into n | YJL010C_peptide [cytoplasm] → YJL010C_peptide [nucleus] | several | - | - | -
YJL010C_subunit_export_n: export YJL010C subunit from n | YJL010C_subunit [nucleus] → YJL010C_subunit [cytoplasm] | several | - | - | -
YJL033W_importing_n: Importing YJL033W into n | YJL033W_peptide [cytoplasm] → YJL033W_peptide [nucleus] | several | - | - | -
YJL033W_subunit_export_n: export YJL033W subunit from n | YJL033W_subunit [nucleus] → YJL033W_subunit [cytoplasm] | several | - | - | -
YJL050W_importing_n: Importing YJL050W into n | YJL050W_peptide [cytoplasm] → YJL050W_peptide [nucleus] | several | - | - | -
YJL050W_subunit_export_n: export YJL050W subunit from n | YJL050W_subunit [nucleus] → YJL050W_subunit [cytoplasm] | several | - | - | -
YJL069C_importing_n: Importing YJL069C into n | YJL069C_peptide [cytoplasm] → YJL069C_peptide [nucleus] | several | - | - | -
YJL069C_subunit_export_n: export YJL069C subunit from n | YJL069C_subunit [nucleus] → YJL069C_subunit [cytoplasm] | several | - | - | -
YJL109C_importing_n: Importing YJL109C into n | YJL109C_peptide [cytoplasm] → YJL109C_peptide [nucleus] | several | - | - | -
YJL109C_subunit_export_n: export YJL109C subunit from n | YJL109C_subunit [nucleus] → YJL109C_subunit [cytoplasm] | several | - | - | -
YJR002W_importing_n: Importing YJR002W into n | YJR002W_peptide [cytoplasm] → YJR002W_peptide [nucleus] | several | - | - | -
YJR002W_subunit_export_n: export YJR002W subunit from n | YJR002W_subunit [nucleus] → YJR002W_subunit [cytoplasm] | several | - | - | -
YJR041C_importing_n: Importing YJR041C into n | YJR041C_peptide [cytoplasm] → YJR041C_peptide [nucleus] | several | - | - | -
YJR041C_subunit_export_n: export YJR041C subunit from n | YJR041C_subunit [nucleus] → YJR041C_subunit [cytoplasm] | several | - | - | -
YKL009W_importing_n: Importing YKL009W into n | YKL009W_peptide [cytoplasm] → YKL009W_peptide [nucleus] | several | - | - | -
YKL009W_subunit_export_n: export YKL009W subunit from n | YKL009W_subunit [nucleus] → YKL009W_subunit [cytoplasm] | several | - | - | -
YKL010C_importing_n: Importing YKL010C into n | YKL010C_peptide [cytoplasm] → YKL010C_peptide [nucleus] | several | - | - | -
YKL010C_subunit_export_n: export YKL010C subunit from n | YKL010C_subunit [nucleus] → YKL010C_subunit [cytoplasm] | several | - | - | -
YKL014C_importing_n: Importing YKL014C into n | YKL014C_peptide [cytoplasm] → YKL014C_peptide [nucleus] | several | - | - | -
YKL014C_subunit_export_n: export YKL014C subunit from n | YKL014C_subunit [nucleus] → YKL014C_subunit [cytoplasm] | several | - | - | -
YKL021C_importing_n: Importing YKL021C into n | YKL021C_peptide [cytoplasm] → YKL021C_peptide [nucleus] | several | - | - | -
YKL021C_subunit_export_n: export YKL021C subunit from n | YKL021C_subunit [nucleus] → YKL021C_subunit [cytoplasm] | several | - | - | -
YKL078W_importing_n: Importing YKL078W into n | YKL078W_peptide [cytoplasm] → YKL078W_peptide [nucleus] | several | - | - | -
YKL078W_subunit_export_n: export YKL078W subunit from n | YKL078W_subunit [nucleus] → YKL078W_subunit [cytoplasm] | several | - | - | -
YKL082C_importing_n: Importing YKL082C into n | YKL082C_peptide [cytoplasm] → YKL082C_peptide [nucleus] | several | - | - | -
YKL082C_subunit_export_n: export YKL082C subunit from n | YKL082C_subunit [nucleus] → YKL082C_subunit [cytoplasm] | several | - | - | -
YKL099C_importing_n: Importing YKL099C into n | YKL099C_peptide [cytoplasm] → YKL099C_peptide [nucleus] | several | - | - | -
YKL099C_subunit_export_n: export YKL099C subunit from n | YKL099C_subunit [nucleus] → YKL099C_subunit [cytoplasm] | several | - | - | -
YKL172W_importing_n: Importing YKL172W into n | YKL172W_peptide [cytoplasm] → YKL172W_peptide [nucleus] | several | - | - | -
YKL172W_subunit_export_n: export YKL172W subunit from n | YKL172W_subunit [nucleus] → YKL172W_subunit [cytoplasm] | several | - | - | -
YKL186C_importing_n: Importing YKL186C into n | YKL186C_peptide [cytoplasm] → YKL186C_peptide [nucleus] | several | - | - | -
YKL186C_subunit_export_n: export YKL186C subunit from n | YKL186C_subunit [nucleus] → YKL186C_subunit [cytoplasm] | several | - | - | -
YKR024C_importing_n: Importing YKR024C into n | YKR024C_peptide [cytoplasm] → YKR024C_peptide [nucleus] | several | - | - | -
YKR024C_subunit_export_n: export YKR024C subunit from n | YKR024C_subunit [nucleus] → YKR024C_subunit [cytoplasm] | several | - | - | -
YKR060W_importing_n: Importing YKR060W into n | YKR060W_peptide [cytoplasm] → YKR060W_peptide [nucleus] | several | - | - | -
YKR060W_subunit_export_n: export YKR060W subunit from n | YKR060W_subunit [nucleus] → YKR060W_subunit [cytoplasm] | several | - | - | -
YKR081C_importing_n: Importing YKR081C into n | YKR081C_peptide [cytoplasm] → YKR081C_peptide [nucleus] | several | - | - | -
YKR081C_subunit_export_n: export YKR081C subunit from n | YKR081C_subunit [nucleus] → YKR081C_subunit [cytoplasm] | several | - | - | -
YKR094C_importing_n: Importing YKR094C into n | YKR094C_peptide [cytoplasm] → YKR094C_peptide [nucleus] | several | - | - | -
YKR094C_subunit_export_n: export YKR094C subunit from n | YKR094C_subunit [nucleus] → YKR094C_subunit [cytoplasm] | several | - | - | -
YLL008W_importing_n: Importing YLL008W into n | YLL008W_peptide [cytoplasm] → YLL008W_peptide [nucleus] | several | - | - | -
YLL008W_subunit_export_n: export YLL008W subunit from n | YLL008W_subunit [nucleus] → YLL008W_subunit [cytoplasm] | several | - | - | -
YLL011W_importing_n: Importing YLL011W into n | YLL011W_peptide [cytoplasm] → YLL011W_peptide [nucleus] | several | - | - | -
YLL011W_subunit_export_n: export YLL011W subunit from n | YLL011W_subunit [nucleus] → YLL011W_subunit [cytoplasm] | several | - | - | -
YLL024C_Post_translation_PSTA_sec_BIP_NEFS_complex | 16 H2O [cytoplasm] + 16 ATP [cytoplasm] + YLL024C_translocate_3 [cytoplasm] → 16 H+ [cytoplasm] + 16 phosphate [cytoplasm] + 16 ADP [cytoplasm] + YLL024C [endoplasmic reticulum] | several | - | - | -
YLL024C_ERADL_sec_Sbh1p_Sss1p_Ssh1p_Cdc48p_Ubx2p_Ufd1p_Npl4p_complex: YLL024C_Survaliancecplx formation of misfoled protein_Yos9p_Hrd1p_Hrd3p | 8 Ubiquitin_for_Transfer [cytoplasm] + YLL024C_misf_G5 [endoplasmic reticulum] → 8 Ubiquitin [cytoplasm] + YLL024C_misf_G6 [cytoplasm] | several | - | - | -
YLL024C_COPII_ERGL_sec_Sec13p_Sec31p_Sec16p_Sed4p_Sec5p_Sec17p_complex: YLL024C_COPII_common_ERGLA_Sec12p_Sar1p_Sec23p_Sec24p_Erv29p COPII formation | YLL024C_COP_coated [endoplasmic reticulum] → YLL024C_COP_coated [cytoplasm] | several | - | - | -
YLL024C_COPII_ERGL_sec_Ypt1p_Uso1p_bug1p_Bet3p_Bet5p_Trs20p_Trs23p_Trs31p_Trs33p_complex: YLL024C_COPII_common_ERGLA_Ypt1p_Uso1p_bug1p_Bet3p_Bet5p_Trs20p_Trs23p_Trs31p_Trs33p COPII fusion | H2O [cytoplasm] + GTP [cytoplasm] + YLL024C_COP_coated [cytoplasm] → H+ [cytoplasm] + phosphate [cytoplasm] + GDP [cytoplasm] + YLL024C [Golgi] | several | - | - | -
YLL024C_HDSVI_sec_Arf1p_Pep12p_Swa2p_Chc1p_Clc1p_Apl4p_Apl2p_Apm1p_Aps1p_complex: YLL024C mature HDSVI Arf1p Pep12p Swa2p Chc1p Clc1p Apl4p Apl2p Apm1p Aps1p | H2O [cytoplasm] + GTP [cytoplasm] + YLL024C_mature [Golgi] → H+ [cytoplasm] + phosphate [cytoplasm] + GDP [cytoplasm] + YLL024C_mature [cell envelope] | several | - | - | -
YLL024C_HDSVII_sec_Vps1p_Chc1p_Clc1p_complex: YLL024C mature HDSVII Vps1p Chc1p Clc1p | H2O [cytoplasm] + GTP [cytoplasm] + YLL024C_mature [cell envelope] → H+ [cytoplasm] + phosphate [cytoplasm] + GDP [cytoplasm] + YLL024C_folding [extracellular] | several | - | - | -
YLL034C_importing_n: Importing YLL034C into n | YLL034C_peptide [cytoplasm] → YLL034C_peptide [nucleus] | several | - | - | -
YLL034C_subunit_export_n: export YLL034C subunit from n | YLL034C_subunit [nucleus] → YLL034C_subunit [cytoplasm] | several | - | - | -
YLR002C_importing_n: Importing YLR002C into n | YLR002C_peptide [cytoplasm] → YLR002C_peptide [nucleus] | several | - | - | -
YLR002C_subunit_export_n: export YLR002C subunit from n | YLR002C_subunit [nucleus] → YLR002C_subunit [cytoplasm] | several | - | - | -
YLR059C_importing_m: Importing YLR059C into m | YLR059C_peptide [cytoplasm] → YLR059C_peptide [mitochondrion] | several | - | - | -
YLR059C_subunit_export_m: export YLR059C subunit from m | YLR059C_subunit [mitochondrion] → YLR059C_subunit [cytoplasm] | several | - | - | -
YLR068W_importing_n: Importing YLR068W into n | YLR068W_peptide [cytoplasm] → YLR068W_peptide [nucleus] | several | - | - | -
YLR068W_subunit_export_n: export YLR068W subunit from n | YLR068W_subunit [nucleus] → YLR068W_subunit [cytoplasm] | several | - | - | -
YLR106C_importing_n: Importing YLR106C into n | YLR106C_peptide [cytoplasm] → YLR106C_peptide [nucleus] | several | - | - | -
YLR106C_subunit_export_n: export YLR106C subunit from n | YLR106C_subunit [nucleus] → YLR106C_subunit [cytoplasm] | several | - | - | -
YLR129W_importing_n: Importing YLR129W into n | YLR129W_peptide [cytoplasm] → YLR129W_peptide [nucleus] | several | - | - | -
YLR129W_subunit_export_n: export YLR129W subunit from n | YLR129W_subunit [nucleus] → YLR129W_subunit [cytoplasm] | several | - | - | -
YLR167W_importing_n: Importing YLR167W into n | YLR167W_peptide [cytoplasm] → YLR167W_peptide [nucleus] | several | - | - | -
YLR167W_subunit_export_n: export YLR167W subunit from n | YLR167W_subunit [nucleus] → YLR167W_subunit [cytoplasm] | several | - | - | -
YLR175W_importing_n: Importing YLR175W into n | YLR175W_peptide [cytoplasm] → YLR175W_peptide [nucleus] | several | - | - | -
YLR175W_subunit_export_n: export YLR175W subunit from n | YLR175W_subunit [nucleus] → YLR175W_subunit [cytoplasm] | several | - | - | -
YLR186W_importing_n: Importing YLR186W into n | YLR186W_peptide [cytoplasm] → YLR186W_peptide [nucleus] | several | - | - | -
YLR186W_subunit_export_n: export YLR186W subunit from n | YLR186W_subunit [nucleus] → YLR186W_subunit [cytoplasm] | several | - | - | -
YLR197W_importing_n: Importing YLR197W into n | YLR197W_peptide [cytoplasm] → YLR197W_peptide [nucleus] | several | - | - | -
YLR197W_subunit_export_n: export YLR197W subunit from n | YLR197W_subunit [nucleus] → YLR197W_subunit [cytoplasm] | several | - | - | -
YLR221C_importing_n: Importing YLR221C into n | YLR221C_peptide [cytoplasm] → YLR221C_peptide [nucleus] | several | - | - | -
YLR221C_subunit_export_n: export YLR221C subunit from n | YLR221C_subunit [nucleus] → YLR221C_subunit [cytoplasm] | several | - | - | -
YLR222C_importing_n: Importing YLR222C into n | YLR222C_peptide [cytoplasm] → YLR222C_peptide [nucleus] | several | - | - | -
YLR222C_subunit_export_n: export YLR222C subunit from n | YLR222C_subunit [nucleus] → YLR222C_subunit [cytoplasm] | several | - | - | -
YLR276C_importing_n: Importing YLR276C into n | YLR276C_peptide [cytoplasm] → YLR276C_peptide [nucleus] | several | - | - | -
YLR276C_subunit_export_n: export YLR276C subunit from n | YLR276C_subunit [nucleus] → YLR276C_subunit [cytoplasm] | several | - | - | -
YLR336C_importing_n: Importing YLR336C into n | YLR336C_peptide [cytoplasm] → YLR336C_peptide [nucleus] | several | - | - | -
YLR336C_subunit_export_n: export YLR336C subunit from n | YLR336C_subunit [nucleus] → YLR336C_subunit [cytoplasm] | several | - | - | -
YLR409C_importing_n: Importing YLR409C into n | YLR409C_peptide [cytoplasm] → YLR409C_peptide [nucleus] | several | - | - | -
YLR409C_subunit_export_n: export YLR409C subunit from n | YLR409C_subunit [nucleus] → YLR409C_subunit [cytoplasm] | several | - | - | -
YLR430W_importing_n: Importing YLR430W into n | YLR430W_peptide [cytoplasm] → YLR430W_peptide [nucleus] | several | - | - | -
YLR430W_subunit_export_n: export YLR430W subunit from n | YLR430W_subunit [nucleus] → YLR430W_subunit [cytoplasm] | several | - | - | -
YLR449W_importing_n: Importing YLR449W into n | YLR449W_peptide [cytoplasm] → YLR449W_peptide [nucleus] | several | - | - | -
YLR449W_subunit_export_n: export YLR449W subunit from n | YLR449W_subunit [nucleus] → YLR449W_subunit [cytoplasm] | several | - | - | -
YML074C_importing_n: Importing YML074C into n | YML074C_peptide [cytoplasm] → YML074C_peptide [nucleus] | several | - | - | -
YML074C_subunit_export_n: export YML074C subunit from n | YML074C_subunit [nucleus] → YML074C_subunit [cytoplasm] | several | - | - | -
YML093W_importing_n: Importing YML093W into n | YML093W_peptide [cytoplasm] → YML093W_peptide [nucleus] | several | - | - | -
YML093W_subunit_export_n: export YML093W subunit from n | YML093W_subunit [nucleus] → YML093W_subunit [cytoplasm] | several | - | - | -
YMR049C_importing_n: Importing YMR049C into n | YMR049C_peptide [cytoplasm] → YMR049C_peptide [nucleus] | several | - | - | -
YMR049C_subunit_export_n: export YMR049C subunit from n | YMR049C_subunit [nucleus] → YMR049C_subunit [cytoplasm] | several | - | - | -
YMR093W_importing_n: Importing YMR093W into n | YMR093W_peptide [cytoplasm] → YMR093W_peptide [nucleus] | several | - | - | -
YMR093W_subunit_export_n: export YMR093W subunit from n | YMR093W_subunit [nucleus] → YMR093W_subunit [cytoplasm] | several | - | - | -
YMR128W_importing_n: Importing YMR128W into n | YMR128W_peptide [cytoplasm] → YMR128W_peptide [nucleus] | several | - | - | -
YMR128W_subunit_export_n: export YMR128W subunit from n | YMR128W_subunit [nucleus] → YMR128W_subunit [cytoplasm] | several | - | - | -
YMR229C_importing_n: Importing YMR229C into n | YMR229C_peptide [cytoplasm] → YMR229C_peptide [nucleus] | several | - | - | -
YMR229C_subunit_export_n: export YMR229C subunit from n | YMR229C_subunit [nucleus] → YMR229C_subunit [cytoplasm] | several | - | - | -
YMR290C_importing_n: Importing YMR290C into n | YMR290C_peptide [cytoplasm] → YMR290C_peptide [nucleus] | several | - | - | -
YMR290C_subunit_export_n: export YMR290C subunit from n | YMR290C_subunit [nucleus] → YMR290C_subunit [cytoplasm] | several | - | - | -
YNL002C_importing_n: Importing YNL002C into n | YNL002C_peptide [cytoplasm] → YNL002C_peptide [nucleus] | several | - | - | -
YNL002C_subunit_export_n: export YNL002C subunit from n | YNL002C_subunit [nucleus] → YNL002C_subunit [cytoplasm] | several | - | - | -
YNL061W_importing_n: Importing YNL061W into n | YNL061W_peptide [cytoplasm] → YNL061W_peptide [nucleus] | several | - | - | -
YNL061W_subunit_export_n: export YNL061W subunit from n | YNL061W_subunit [nucleus] → YNL061W_subunit [cytoplasm] | several | - | - | -
YNL075W_importing_n: Importing YNL075W into n | YNL075W_peptide [cytoplasm] → YNL075W_peptide [nucleus] | several | - | - | -
YNL075W_subunit_export_n: export YNL075W subunit from n | YNL075W_subunit [nucleus] → YNL075W_subunit [cytoplasm] | several | - | - | -
YNL182C_importing_n: Importing YNL182C into n | YNL182C_peptide [cytoplasm] → YNL182C_peptide [nucleus] | several | - | - | -
YNL182C_subunit_export_n: export YNL182C subunit from n | YNL182C_subunit [nucleus] → YNL182C_subunit [cytoplasm] | several | - | - | -
YNL227C_importing_n: Importing YNL227C into n | YNL227C_peptide [cytoplasm] → YNL227C_peptide [nucleus] | several | - | - | -
YNL227C_subunit_export_n: export YNL227C subunit from n | YNL227C_subunit [nucleus] → YNL227C_subunit [cytoplasm] | several | - | - | -
YNR038W_importing_n: Importing YNR038W into n | YNR038W_peptide [cytoplasm] → YNR038W_peptide [nucleus] | several | - | - | -
YNR038W_subunit_export_n: export YNR038W subunit from n | YNR038W_subunit [nucleus] → YNR038W_subunit [cytoplasm] | several | - | - | -
YNR053C_importing_n: Importing YNR053C into n | YNR053C_peptide [cytoplasm] → YNR053C_peptide [nucleus] | several | - | - | -
YNR053C_subunit_export_n: export YNR053C subunit from n | YNR053C_subunit [nucleus] → YNR053C_subunit [cytoplasm] | several | - | - | -
YNR054C_importing_n: Importing YNR054C into n | YNR054C_peptide [cytoplasm] → YNR054C_peptide [nucleus] | several | - | - | -
YNR054C_subunit_export_n: export YNR054C subunit from n | YNR054C_subunit [nucleus] → YNR054C_subunit [cytoplasm] | several | - | - | -
YOL010W_importing_n: Importing YOL010W into n | YOL010W_peptide [cytoplasm] → YOL010W_peptide [nucleus] | several | - | - | -
YOL010W_subunit_export_n: export YOL010W subunit from n | YOL010W_subunit [nucleus] → YOL010W_subunit [cytoplasm] | several | - | - | -
YOL041C_importing_n: Importing YOL041C into n | YOL041C_peptide [cytoplasm] → YOL041C_peptide [nucleus] | several | - | - | -
YOL041C_subunit_export_n: export YOL041C subunit from n | YOL041C_subunit [nucleus] → YOL041C_subunit [cytoplasm] | several | - | - | -
YOL077C_importing_n: Importing YOL077C into n | YOL077C_peptide [cytoplasm] → YOL077C_peptide [nucleus] | several | - | - | -
YOL077C_subunit_export_n: export YOL077C subunit from n | YOL077C_subunit [nucleus] → YOL077C_subunit [cytoplasm] | several | - | - | -
YOL144W_importing_n: Importing YOL144W into n | YOL144W_peptide [cytoplasm] → YOL144W_peptide [nucleus] | several | - | - | -
YOL144W_subunit_export_n: export YOL144W subunit from n | YOL144W_subunit [nucleus] → YOL144W_subunit [cytoplasm] | several | - | - | -
YOR004W_importing_m: Importing YOR004W into m | YOR004W_peptide [cytoplasm] → YOR004W_peptide [mitochondrion] | several | - | - | -
YOR004W_subunit_export_m: export YOR004W subunit from m | YOR004W_subunit [mitochondrion] → YOR004W_subunit [cytoplasm] | several | - | - | -
YOR048C_importing_n: Importing YOR048C into n | YOR048C_peptide [cytoplasm] → YOR048C_peptide [nucleus] | several | - | - | -
YOR048C_subunit_export_n: export YOR048C subunit from n | YOR048C_subunit [nucleus] → YOR048C_subunit [cytoplasm] | several | - | - | -
YOR078W_importing_n: Importing YOR078W into n | YOR078W_peptide [cytoplasm] → YOR078W_peptide [nucleus] | several | - | - | -
YOR078W_subunit_export_n: export YOR078W subunit from n | YOR078W_subunit [nucleus] → YOR078W_subunit [cytoplasm] | several | - | - | -
YOR206W_importing_n: Importing YOR206W into n | YOR206W_peptide [cytoplasm] → YOR206W_peptide [nucleus] | several | - | - | -
YOR206W_subunit_export_n: export YOR206W subunit from n | YOR206W_subunit [nucleus] → YOR206W_subunit [cytoplasm] | several | - | - | -
YOR272W_importing_n: Importing YOR272W into n | YOR272W_peptide [cytoplasm] → YOR272W_peptide [nucleus] | several | - | - | -
YOR272W_subunit_export_n: export YOR272W subunit from n | YOR272W_subunit [nucleus] → YOR272W_subunit [cytoplasm] | several | - | - | -
YOR287C_importing_n: Importing YOR287C into n | YOR287C_peptide [cytoplasm] → YOR287C_peptide [nucleus] | several | - | - | -
YOR287C_subunit_export_n: export YOR287C subunit from n | YOR287C_subunit [nucleus] → YOR287C_subunit [cytoplasm] | several | - | - | -
YOR294W_importing_n: Importing YOR294W into n | YOR294W_peptide [cytoplasm] → YOR294W_peptide [nucleus] | several | - | - | -
YOR294W_subunit_export_n: export YOR294W subunit from n | YOR294W_subunit [nucleus] → YOR294W_subunit [cytoplasm] | several | - | - | -
YOR310C_importing_n: Importing YOR310C into n | YOR310C_peptide [cytoplasm] → YOR310C_peptide [nucleus] | several | - | - | -
YOR310C_subunit_export_n: export YOR310C subunit from n | YOR310C_subunit [nucleus] → YOR310C_subunit [cytoplasm] | several | - | - | -
YPL043W_importing_n: Importing YPL043W into n | YPL043W_peptide [cytoplasm] → YPL043W_peptide [nucleus] | several | - | - | -
YPL043W_subunit_export_n: export YPL043W subunit from n | YPL043W_subunit [nucleus] → YPL043W_subunit [cytoplasm] | several | - | - | -
YPL093W_importing_n: Importing YPL093W into n | YPL093W_peptide [cytoplasm] → YPL093W_peptide [nucleus] | several | - | - | -
YPL093W_subunit_export_n: export YPL093W subunit from n | YPL093W_subunit [nucleus] → YPL093W_subunit [cytoplasm] | several | - | - | -
YPL126W_importing_n: Importing YPL126W into n | YPL126W_peptide [cytoplasm] → YPL126W_peptide [nucleus] | several | - | - | -
YPL126W_subunit_export_n: export YPL126W subunit from n | YPL126W_subunit [nucleus] → YPL126W_subunit [cytoplasm] | several | - | - | -
YPL146C_importing_n: Importing YPL146C into n | YPL146C_peptide [cytoplasm] → YPL146C_peptide [nucleus] | several | - | - | -
YPL146C_subunit_export_n: export YPL146C subunit from n | YPL146C_subunit [nucleus] → YPL146C_subunit [cytoplasm] | several | - | - | -
YPR112C_importing_n: Importing YPR112C into n | YPR112C_peptide [cytoplasm] → YPR112C_peptide [nucleus] | several | - | - | -
YPR112C_subunit_export_n: export YPR112C subunit from n | YPR112C_subunit [nucleus] → YPR112C_subunit [cytoplasm] | several | - | - | -
YPR137W_importing_n: Importing YPR137W into n | YPR137W_peptide [cytoplasm] → YPR137W_peptide [nucleus] | several | - | - | -
YPR137W_subunit_export_n: export YPR137W subunit from n | YPR137W_subunit [nucleus] → YPR137W_subunit [cytoplasm] | several | - | - | -
YPR143W_importing_n: Importing YPR143W into n | YPR143W_peptide [cytoplasm] → YPR143W_peptide [nucleus] | several | - | - | -
YPR143W_subunit_export_n: export YPR143W subunit from n | YPR143W_subunit [nucleus] → YPR143W_subunit [cytoplasm] | several | - | - | -
YPR144C_importing_n: Importing YPR144C into n | YPR144C_peptide [cytoplasm] → YPR144C_peptide [nucleus] | several | - | - | -
YPR144C_subunit_export_n: export YPR144C subunit from n | YPR144C_subunit [nucleus] → YPR144C_subunit [cytoplasm] | several | - | - | -
dummyER_co_translation_TC_sec_SPC_complex: dummyER Signal peptidase | H2O [cytoplasm] + dummyER_translocate_3 [cytoplasm] → dummyER [endoplasmic reticulum] + dummyER_sp [endoplasmic reticulum] | several | - | - | -
dummyER_export_sp_to_c: dummyER_export sp to cytosol | dummyER_sp [endoplasmic reticulum] → dummyER_sp [cytoplasm] | several | - | - | -
dummyER_GPIRII_sec_Bst1p_complex: dummyER_DSB_GPI_removes the acyl chain from the inositol_Bst1p | dummyER_DSB_GPI_G1 [endoplasmic reticulum] → 0.0197254 palmitate [endoplasmic reticulum membrane] + dummyER_DSB_GPI_G2 [endoplasmic reticulum] | several | - | - | -
dummyER_ERADL_sec_Sbh1p_Sss1p_Ssh1p_Cdc48p_Ubx2p_Ufd1p_Npl4p_complex: dummyER_DSB_GPI_G6_OG_M1_M9_Survaliancecplx formation of misfoled protein_Yos9p_Hrd1p_Hrd3p | 8 Ubiquitin_for_Transfer [cytoplasm] + dummyER_DSB_GPI_G6_OG_M1_M9_misf_G5 [endoplasmic reticulum] → 8 Ubiquitin [cytoplasm] + dummyER_DSB_GPI_G6_OG_M1_M9_misf_G6 [cytoplasm] | several | - | - | -
dummyER_ERAD7A_sec_Dsk2p_Rad23p_Png1p_Uba1p_complex: dummyER DSB GPI G6 OG M1 M9 ERAD sec Dsk2p Rad23p Png1p Uba1p complex | dummyER_DSB_GPI_G6_OG_M1_M9_misf_G6 [cytoplasm] → 0.385943 N-acetyl-alpha-D-glucosamine 1-phosphate [cytoplasm] + 1.44076 D-mannose [endoplasmic reticulum] + dummyER_misfolding [cytoplasm] | several | - | - | -
dummyER_COPII_ERGL_sec_Sec13p_Sec31p_Sec16p_Sed4p_Sec5p_Sec17p_complex: dummyER_DSB_GPI_G6_OG_M1_M8_COPII_GPI_ERGLB_Sec13p_Sec31p_Sec16p_Sed4p_Sec5p_Sec17p COPII formation | dummyER_DSB_GPI_G6_OG_M1_M8_GPI_G1_COP [endoplasmic reticulum] → dummyER_DSB_GPI_G6_OG_M1_M8_GPI_G2_COP [cytoplasm] | several | - | - | -
dummyER_COPII_ERGL_sec_Ypt1p_Uso1p_bug1p_Bet3p_Bet5p_Trs20p_Trs23p_Trs31p_Trs33p_complex: dummyER_DSB_GPI_G6_OG_M1_M8_COPII_GPI_ERGLB_Ypt1p_Uso1p_bug1p_Bet3p_Bet5p_Trs20p_Trs23p_Trs31p_Trs33p COPII fusion | H2O [cytoplasm] + GTP [cytoplasm] + dummyER_DSB_GPI_G6_OG_M1_M8_GPI_G2_COP [cytoplasm] → H+ [cytoplasm] + phosphate [cytoplasm] + GDP [cytoplasm] + dummyER_DSB_GPI_G6_OG_M1_M8 [Golgi] | several | - | - | -
dummyER_transportFromGolgiToOthercompartment: dummyER DSB GPI G6 OG M1 M8 GNG G4 GOG G2 mature transportFromGolgiToOthercompartment | dummyER_DSB_GPI_G6_OG_M1_M8_GNG_G4_GOG_G2_mature [Golgi] → dummyER_folding [cytoplasm] | several | - | - | -
COL_co_translation_TC_sec_SPC_complex: COL Signal peptidase | H2O [cytoplasm] + COL_translocate_3 [cytoplasm] → COL [endoplasmic reticulum] + COL_sp [endoplasmic reticulum] | several | - | - | -
COL_export_sp_to_c: COL_export sp to cytosol | COL_sp [endoplasmic reticulum] → COL_sp [cytoplasm] | several | - | - | -
COL_ERADL_sec_Sbh1p_Sss1p_Ssh1p_Cdc48p_Ubx2p_Ufd1p_Npl4p_complex: COL_Survaliancecplx formation of misfoled protein_Yos9p_Hrd1p_Hrd3p | 8 Ubiquitin_for_Transfer [cytoplasm] + COL_misf_G5 [endoplasmic reticulum] → 8 Ubiquitin [cytoplasm] + COL_misf_G6 [cytoplasm] | several | - | - | -
COL_COPII_ERGL_sec_Sec13p_Sec31p_Sec16p_Sed4p_Sec5p_Sec17p_complex: COL_COPII_common_ERGLA_Sec12p_Sar1p_Sec23p_Sec24p_Erv29p COPII formation | COL_COP_coated [endoplasmic reticulum] → COL_COP_coated [cytoplasm] | several | - | - | -
COL_COPII_ERGL_sec_Ypt1p_Uso1p_bug1p_Bet3p_Bet5p_Trs20p_Trs23p_Trs31p_Trs33p_complex: COL_COPII_common_ERGLA_Ypt1p_Uso1p_bug1p_Bet3p_Bet5p_Trs20p_Trs23p_Trs31p_Trs33p COPII fusion | H2O [cytoplasm] + GTP [cytoplasm] + COL_COP_coated [cytoplasm] → H+ [cytoplasm] + phosphate [cytoplasm] + GDP [cytoplasm] + COL [Golgi] | several | - | - | -
COL_HDSVI_sec_Arf1p_Pep12p_Swa2p_Chc1p_Clc1p_Apl4p_Apl2p_Apm1p_Aps1p_complex: COL mature HDSVI Arf1p Pep12p Swa2p Chc1p Clc1p Apl4p Apl2p Apm1p Aps1p | H2O [cytoplasm] + GTP [cytoplasm] + COL_mature [Golgi] → H+ [cytoplasm] + phosphate [cytoplasm] + GDP [cytoplasm] + COL_mature [cell envelope] | several | - | - | -
COL_HDSVII_sec_Vps1p_Chc1p_Clc1p_complex: COL mature HDSVII Vps1p Chc1p Clc1p | H2O [cytoplasm] + GTP [cytoplasm] + COL_mature [cell envelope] → H+ [cytoplasm] + phosphate [cytoplasm] + GDP [cytoplasm] + COL_folding [extracellular] | several | - | - | -
r_0331: deoxyhypusine synthase, cytosolic/mitochondrial | H2O [cytoplasm] + spermidine [cytoplasm] + ubiquinone-6 [mitochondrion] → 4-aminobutanal [cytoplasm] + trimethylenediamine [cytoplasm] + ubiquinol-6 [mitochondrion] | several | - | DYS1 | -
r_1607: 4-aminobutanal transport | 4-aminobutanal [cytoplasm] ⇌ 4-aminobutanal [mitochondrion] | several | - | - | -
r_0361: dolichyl-phosphate D-mannosyltransferase | GDP-alpha-D-mannose [cytoplasm] + dolichyl phosphate [cytoplasm] → GDP [cytoplasm] + dolichyl D-mannosyl phosphate [endoplasmic reticulum] | several | - | DPM1 | -
r_4681: MPD FLippase | dolichyl D-mannosyl phosphate [endoplasmic reticulum] → dolichyl D-mannosyl phosphate [cytoplasm] | several | - | RFT1 | -
r_1104_fwd: 8-Amino-7-oxononanoate transport | H+ [extracellular] + 8-amino-7-oxononanoate [extracellular] → H+ [cytoplasm] + 8-amino-7-oxononanoate [cytoplasm] | several | - | BIO5 | -
r_1104_rvs: 8-Amino-7-oxononanoate transport | H+ [cytoplasm] + 8-amino-7-oxononanoate [cytoplasm] → H+ [extracellular] + 8-amino-7-oxononanoate [extracellular] | several | - | BIO5 | -
r_1125: choline transport | H+ [extracellular] + choline [extracellular] → H+ [cytoplasm] + choline [cytoplasm] | several | - | HNM1 | -
r_1684_1_rvs: choline transport | choline [cytoplasm] → choline [cell envelope] | several | - | HNM1 | -
r_1684_1_fwd: choline transport | choline [cell envelope] → choline [cytoplasm] | several | - | HNM1 | -
r_1684_2_rvs: choline transport | choline [cytoplasm] → choline [cell envelope] | several | - | PNS1 | -
r_1684_2_fwd: choline transport | choline [cell envelope] → choline [cytoplasm] | several | - | PNS1 | -
r_4332_fwd: Protein PNS1 (pH nine-sensitive protein 1) | choline [cytoplasm] → choline [extracellular] | several | - | PNS1 | -
r_4332_rvs: Protein PNS1 (pH nine-sensitive protein 1) | choline [extracellular] → choline [cytoplasm] | several | - | PNS1 | -
r_1130: CTP transport | H+ [cytoplasm] + CTP [cytoplasm] + CMP [mitochondrion] → H+ [mitochondrion] + CMP [cytoplasm] + CTP [mitochondrion] | several | - | RIM2 | -
r_3960_fwd: CTP transport, mitochondrion-mitochondrial membrane | CTP [mitochondrion] → CTP [mitochondrial membrane] | several | - | RIM2 | -
r_3960_rvs: CTP transport, mitochondrion-mitochondrial membrane | CTP [mitochondrial membrane] → CTP [mitochondrion] | several | - | RIM2 | -
r_1131: CTP/CMP antiport | 2 H+ [cytoplasm] + CTP [cytoplasm] + CMP [mitochondrion] → 2 H+ [mitochondrion] + CMP [cytoplasm] + CTP [mitochondrion] | several | - | RIM2 | -
r_1136_fwd: D-lactate transport | H+ [extracellular] + (R)-lactate [extracellular] → (R)-lactate [cytoplasm] + H+ [cytoplasm] | several | - | JEN1 | -
r_1136_rvs: D-lactate transport | (R)-lactate [cytoplasm] + H+ [cytoplasm] → H+ [extracellular] + (R)-lactate [extracellular] | several | - | JEN1 | -
r_1137: D-lactate transport | (R)-lactate [cytoplasm] + H+ [cytoplasm] → (R)-lactate [mitochondrion] + H+ [mitochondrion] | several | - | - | - Closed in the default model.
r_1146_1_fwd: episterol transport | episterol [extracellular] → episterol [cytoplasm] | several | - | PDR11 | -
r_1146_1_rvs: episterol transport | episterol [cytoplasm] → episterol [extracellular] | several | - | PDR11 | -